Organism: Homo sapiens
Category: Metabolic

Summary
A triglyceride (TG, triacylglycerol, TAG, or triacylglyceride) is an ester derived from glycerol and three fatty acids. Triglycerides are the main constituents of body fat in humans and other animals, as well as vegetable fat. They are also present in the blood to enable the bidirectional transference of adipose fat and blood glucose from the liver, and are a major component of human skin oils. (Wikipedia) De novo biosynthesis of triglycerides is also known as the phosphatidic acid pathway, and it is mainly associated with the liver and adipose tissue. All membrane-localized enzymes are coloured dark green in the image. First, dihydroxyacetone phosphate (or glycerone phosphate) from glycolysis is used by the cytosolic enzyme glycerol-3-phosphate dehydrogenase [NAD(+)] to synthesize sn-glycerol 3-phosphate. Second, the mitochondrial outer membrane enzyme glycerol-3-phosphate acyltransferase esterifies an acyl-group to the sn-1 position of sn-glycerol 3-phosphate to form 1-acyl-sn-glycerol 3-phosphate (lysophosphatidic acid or LPA). The next three steps are localized to the endoplasmic reticulum membrane. The enzyme 1-acyl-sn-glycerol-3-phosphate acyltransferase converts LPA into phosphatidic acid (1,2-diacyl-sn-glycerol 3-phosphate) by esterifying an acyl-group to the sn-2 position of the glycerol backbone. Next, magnesium-dependent phosphatidate phosphatase catalyzes the conversion of phosphatidic acid into diacylglycerol. Last, the enzyme diacylglycerol O-acyltransferase synthesizes triacylglycerol from diacylglycerol and a fatty acyl-CoA.

Proteins
Glycerol-3-phosphate acyltransferase 1, mitochondrial (GPAM, Q9HCL2); Glycerol-3-phosphate dehydrogenase [NAD(+)], cytoplasmic (GPD1, P21695); 1-acyl-sn-glycerol-3-phosphate acyltransferase alpha (AGPAT1, Q99943); Diacylglycerol O-acyltransferase 1 (DGAT1, O75907); Phosphatidate phosphatase LPIN1 (LPIN1, Q14693)

Metabolites
Adrenoyl-CoA; Coenzyme A; DG(15:0/22:4(7Z,10Z,13Z,16Z)/0:0); Dihydroxyacetone phosphate; Glycerol 3-phosphate; Hydrogen Ion; LPA(15:0/0:0); Myristoleoyl-CoA; NAD; NADH; PA(15:0/22:4(7Z,10Z,13Z,16Z)); Pentadecanoyl-CoA; Phosphate; TG(15:0/22:4(7Z,10Z,13Z,16Z)/14:1(9Z)); Water

Steps
1. NADH + Dihydroxyacetone phosphate + Hydrogen Ion => NAD + Glycerol 3-phosphate; catalysed by Glycerol-3-phosphate dehydrogenase [NAD(+)], cytoplasmic (GPD1)
2. Pentadecanoyl-CoA + Glycerol 3-phosphate => Coenzyme A + LPA(15:0/0:0); catalysed by Glycerol-3-phosphate acyltransferase 1, mitochondrial (GPAM)
3. LPA(15:0/0:0) + Adrenoyl-CoA => Coenzyme A + PA(15:0/22:4(7Z,10Z,13Z,16Z)); catalysed by 1-acyl-sn-glycerol-3-phosphate acyltransferase alpha (AGPAT1)
4. PA(15:0/22:4(7Z,10Z,13Z,16Z)) + Water => DG(15:0/22:4(7Z,10Z,13Z,16Z)/0:0) + Phosphate; catalysed by Phosphatidate phosphatase LPIN1 (LPIN1)
5. Myristoleoyl-CoA + DG(15:0/22:4(7Z,10Z,13Z,16Z)/0:0) => Coenzyme A + TG(15:0/22:4(7Z,10Z,13Z,16Z)/14:1(9Z)); catalysed by Diacylglycerol O-acyltransferase 1 (DGAT1)

Linked pathways
Glycolysis via Dihydroxyacetone phosphate

References
PMID 18238778, PMID 21873652, PMID 16214399, PMID 8944226, PMID 24549054, PMID 7772607, PMID 14702039, PMID 17974005

Pathway: De Novo Triacylglycerol Biosynthesis TG(15:0/22:4(7Z,10Z,13Z,16Z)/14:1(9Z)) (SMP0017412, PW018287)